Cardiolipin Biosynthesis CL(13:0/a-15:0/17:0/20:0) (SMP0270859)

Organism: Mus musculus
Category: Metabolite Pathway / Metabolic

Description
Cardiolipin (CL) is an important component of the inner mitochondrial membrane where it constitutes about 20% of the total lipid composition. It is essential for the optimal function of numerous enzymes that are involved in mitochondrial energy metabolism (Wikipedia). Cardiolipin biosynthesis occurs mainly in the mitochondria, but there also exists an alternative synthesis route for CDP-diacylglycerol that takes place in the endoplasmic reticulum. This second route may supplement this pathway. All membrane-localized enzymes are coloured dark green in the image. First, dihydroxyacetone phosphate (or glycerone phosphate) from glycolysis is used by the cytosolic enzyme glycerol-3-phosphate dehydrogenase [NAD(+)] to synthesize sn-glycerol 3-phosphate. Second, the mitochondrial outer membrane enzyme glycerol-3-phosphate acyltransferase esterifies an acyl-group to the sn-1 position of sn-glycerol 3-phosphate to form 1-acyl-sn-glycerol 3-phosphate (lysophosphatidic acid or LPA). Third, the enzyme 1-acyl-sn-glycerol-3-phosphate acyltransferase converts LPA into phosphatidic acid (PA or 1,2-diacyl-sn-glycerol 3-phosphate) by esterifying an acyl-group to the sn-2 position of the glycerol backbone. PA is then transferred to the inner mitochondrial membrane to continue cardiolipin synthesis. Fourth, magnesium-dependent phosphatidate cytidylyltransferase catalyzes the conversion of PA into CDP-diacylglycerol. Fifth, CDP-diacylglycerol--glycerol-3-phosphate 3-phosphatidyltransferase synthesizes phosphatidylglycerophosphate (PGP). Sixth, phosphatidylglycerophosphatase and protein-tyrosine phosphatase dephosphorylates PGP to form phosphatidylglycerol (PG). Last, cardiolipin synthase catalyzes the synthesis of cardiolipin by transferring a phosphatidyl group from a second CDP-diacylglycerol to PG. It requires a divalent metal cation cofactor.

References
PMID 3027100, PMID 3755721, PMID 3015943, PMID 1721057, PMID 16682971, PMID 16141072